Lactobacillus acidophilus strain KLDS 1.0901 (Tjmoutinho/Lactobacillus): Glycerophospholipid metabolism
Organism: Lactobacillus acidophilus
9 reactions and 9 genes.
The model file names no subsystems; reactions are grouped by the subsystem or pathway that their identifiers have in BiGG, VMH, KEGG or MetaCyc, so a group may be only a fragment of its pathway.

reaction | equation | compartment | EC | gene rule | PMID
rxn00758_c: sn-Glycero-3-phosphocholine glycerophosphohydrolase | H2O + Glycerophosphocholine → H+ + Glycerol-3-phosphate + Choline | cytosol | 3.1.4.2, 3.1.4.46 | 1579__SBML_DOT1SBML_DOT__peg_._1480 or 1579__SBML_DOT1SBML_DOT__peg_._1559 or 1579__SBML_DOT1SBML_DOT__peg_._1883 | -
rxn00612_c: sn-Glycerol-3-phosphate:NADP+ 2-oxidoreductase | NADP + Glycerol-3-phosphate ⇌ NADPH + H+ + Glycerone-phosphate | cytosol | 1.1.1.94 | 1579__SBML_DOT1SBML_DOT__peg_._1308 or 1579__SBML_DOT1SBML_DOT__peg_._1308 | -
rxn00611_c: sn-Glycerol-3-phosphate:NAD+ 2-oxidoreductase | NAD + Glycerol-3-phosphate ⇌ NADH + H+ + Glycerone-phosphate | cytosol | 1.1.1.8, 1.1.1.94 | 1579__SBML_DOT1SBML_DOT__peg_._1308 or 1579__SBML_DOT1SBML_DOT__peg_._1308 | -
rxn05919_c: Acyl-CoA:glycerone-phosphate O-acyltransferase | Glycerone-phosphate + Acyl-CoA ⇌ CoA + Acylglycerone phosphate | cytosol | 2.3.1.42 | 1579__SBML_DOT1SBML_DOT__peg_._775 | -
rxn01073_c: sn-Glycero-3-phosphoethanolamine glycerophosphohydrolase | H2O + Glycerophosphoethanolamine ⇌ H+ + Glycerol-3-phosphate + Aminoethanol | cytosol | 3.1.4.2, 3.1.4.46 | 1579__SBML_DOT1SBML_DOT__peg_._1480 or 1579__SBML_DOT1SBML_DOT__peg_._1559 or 1579__SBML_DOT1SBML_DOT__peg_._1883 | -
rxn00621_c: CTP:sn-glycerol-3-phosphate cytidylyltransferase | CTP + Glycerol-3-phosphate ⇌ PPi + CDPglycerol | cytosol | 2.7.7.39 | 1579__SBML_DOT1SBML_DOT__peg_._1464 | -
rxn00539_c: ethanolamine ammonia-lyase (acetaldehyde-forming) | Aminoethanol ⇌ NH3 + Acetaldehyde | cytosol | 4.3.1.7 | 1579__SBML_DOT1SBML_DOT__peg_._138 | -
rxn00751_c: ATP:choline phosphotransferase | ATP + Choline ⇌ ADP + H+ + Phosphocholine | cytosol | 2.7.1.32 | 1579__SBML_DOT1SBML_DOT__peg_._838 | -
rxn01479_c: CTP:ethanolamine-phosphate cytidylyltransferase | CTP + Phosphoethanolamine ⇌ PPi + CDPethanolamine | cytosol | 2.7.7.14 | 1579__SBML_DOT1SBML_DOT__peg_._489 | -